biotin biosynthesis I in Shewanella baltica
Subsystem of Shewanella_baltica_S14_bc11_testmultiplegenomes (TheMEMOLab/SalmonMicrobialGenomeAtlas_SMGA), a genome-scale metabolic model of Shewanella baltica. It holds 8 reactions and 12 genes.
The model file names no subsystems; reactions are grouped by the subsystem or pathway that their identifiers have in BiGG, VMH, KEGG or MetaCyc, so a group may be only a fragment of its pathway.

1. biotin synthase, EC 2.8.1.6
   2 S-Adenosyl-L-methionine + L-Cysteine + Dethiobiotin -> 2 L-Methionine + L-Alanine + Biotin + 2 5'-Deoxyadenosine  (cytosol)
   Genes: Shewanella_baltica_S14_bc11__testmultiplegenomes.RAST.CDS.2743

2. 3 oxo glutaryl acp methyl ester synthase
   Malonyl-[acyl-carrier protein] + Malonyl-acp-methyl-ester <-> CO2 + ACP + 3-Ketoglutaryl-ACP-methyl-ester  (cytosol)
   Genes: Shewanella_baltica_S14_bc11__testmultiplegenomes.RAST.CDS.1704 or Shewanella_baltica_S14_bc11__testmultiplegenomes.RAST.CDS.1612 or Shewanella_baltica_S14_bc11__testmultiplegenomes.RAST.CDS.4250 or Shewanella_baltica_S14_bc11__testmultiplegenomes.RAST.CDS.2965 or Shewanella_baltica_S14_bc11__testmultiplegenomes.RAST.CDS.2779 or Shewanella_baltica_S14_bc11__testmultiplegenomes.RAST.CDS.4247 or Shewanella_baltica_S14_bc11__testmultiplegenomes.RAST.CDS.4233

3. 3 oxo glutaryl acp methyl ester reductase, EC 1.1.1.100
   H+ + Nicotinamide adenine dinucleotide phosphate - reduced + 3-Ketoglutaryl-ACP-methyl-ester <-> Nicotinamide adenine dinucleotide phosphate + 3-Hydroxyglutaryl-ACP-methyl-ester  (cytosol)
   Genes: Shewanella_baltica_S14_bc11__testmultiplegenomes.RAST.CDS.4249 or Shewanella_baltica_S14_bc11__testmultiplegenomes.RAST.CDS.2781

4. RXN 11477c, EC 4.2.1.59
   3-Hydroxyglutaryl-ACP-methyl-ester -> H2O + Enoylglutaryl-ACP-methyl-esters  (cytosol)
   Genes: Shewanella_baltica_S14_bc11__testmultiplegenomes.RAST.CDS.3060

5. RXN 11478c, EC 1.3.1.10
   H+ + Nicotinamide adenine dinucleotide phosphate - reduced + Enoylglutaryl-ACP-methyl-esters <-> Nicotinamide adenine dinucleotide phosphate + Glutaryl-ACP-methyl-esters  (cytosol)
   Genes: Shewanella_baltica_S14_bc11__testmultiplegenomes.RAST.CDS.2904

6. RXN 11479c, EC 2.3.1.41
   Malonyl-[acyl-carrier protein] + Glutaryl-ACP-methyl-esters -> CO2 + ACP + 3-Ketopimeloyl-ACP-methyl-esters  (cytosol)
   Genes: Shewanella_baltica_S14_bc11__testmultiplegenomes.RAST.CDS.1612 or Shewanella_baltica_S14_bc11__testmultiplegenomes.RAST.CDS.4247 or Shewanella_baltica_S14_bc11__testmultiplegenomes.RAST.CDS.4233 or Shewanella_baltica_S14_bc11__testmultiplegenomes.RAST.CDS.4250

7. 3 oxo pimeloyl acp methyl ester reductase, EC 1.1.1.100
   H+ + Nicotinamide adenine dinucleotide phosphate - reduced + 3-Ketopimeloyl-ACP-methyl-esters <-> Nicotinamide adenine dinucleotide phosphate + 3-hydroxypimeloyl-ACP-methyl-esters  (cytosol)
   Genes: Shewanella_baltica_S14_bc11__testmultiplegenomes.RAST.CDS.4249 or Shewanella_baltica_S14_bc11__testmultiplegenomes.RAST.CDS.2781

8. RXN 11481c, EC 4.2.1.59
   3-hydroxypimeloyl-ACP-methyl-esters -> H2O + Enoylpimeloyl-ACP-methyl-esters  (cytosol)
   Genes: Shewanella_baltica_S14_bc11__testmultiplegenomes.RAST.CDS.3060